A KEGG organism pathway
Organism: Leptospirillum ferriphilum ML-04 (Prokaryotes > Bacteria > Nitrospirota > Leptospirillum)
Projected from a reference pathway through KEGG orthologs, so not all of it need apply to this organism.

Reaction sequence 1
Step 1: beta-D-Glucose 6-phosphate => D-Glucono-1,5-lactone 6-phosphate. beta-D-Glucose 6-phosphate + NADP+ <=> D-Glucono-1,5-lactone 6-phosphate + NADPH + H+ (R02736, EC 1.1.1.363, 1.1.1.49). Catalysed by glucose-6-phosphate 1-dehydrogenase: LFML04_1630, LFML04_2120. Alternatively: beta-D-Glucose 6-phosphate + NAD+ <=> D-Glucono-1,5-lactone 6-phosphate + NADH + H+ (R10907, EC 1.1.1.363). Catalysed by glucose-6-phosphate 1-dehydrogenase: LFML04_1630, LFML04_2120.
Step 2: D-Glucono-1,5-lactone 6-phosphate => 6-Phospho-D-gluconate. D-Glucono-1,5-lactone 6-phosphate + H2O <=> 6-Phospho-D-gluconate (R02035, EC 3.1.1.31). Catalysed by 6-phosphogluconolactonase: pgl (LFML04_1633).
Step 3: 6-Phospho-D-gluconate => D-Ribulose 5-phosphate. 6-Phospho-D-gluconate + NADP+ <=> D-Ribulose 5-phosphate + CO2 + NADPH + H+ (R01528, EC 1.1.1.44). Catalysed by 6-phosphogluconate dehydrogenase: gnd (LFML04_2121). Alternatively: 6-Phospho-D-gluconate + NAD+ <=> D-Ribulose 5-phosphate + CO2 + NADH + H+ (R10221, EC 1.1.1.343). Catalysed by 6-phosphogluconate dehydrogenase: gnd.
Step 4: D-Ribulose 5-phosphate <=> D-Xylulose 5-phosphate (R01529, EC 5.1.3.1). Catalysed by ribulose-phosphate 3-epimerase: rpe (LFML04_2370).
Step 5: From the product of step 3: D-Ribulose 5-phosphate <=> D-Ribose 5-phosphate. D-Ribose 5-phosphate <=> D-Ribulose 5-phosphate (R01056, EC 5.3.1.6). Catalysed by ribose 5-phosphate isomerase B: LFML04_2335.
Step 6: D-Ribose 5-phosphate + D-Xylulose 5-phosphate <=> Sedoheptulose 7-phosphate + D-Glyceraldehyde 3-phosphate. Sedoheptulose 7-phosphate + D-Glyceraldehyde 3-phosphate <=> D-Ribose 5-phosphate + D-Xylulose 5-phosphate (R01641, EC 2.2.1.1). Catalysed by transketolase: LFML04_1632.
Step 7: Sedoheptulose 7-phosphate + D-Glyceraldehyde 3-phosphate <=> D-Erythrose 4-phosphate + D-Fructose 6-phosphate (R08575, EC 2.2.1.2). Catalysed by transaldolase / glucose-6-phosphate isomerase: LFML04_1631.
Step 8: D-Erythrose 4-phosphate + D-Xylulose 5-phosphate <=> D-Fructose 6-phosphate + D-Glyceraldehyde 3-phosphate. D-Fructose 6-phosphate + D-Glyceraldehyde 3-phosphate <=> D-Erythrose 4-phosphate + D-Xylulose 5-phosphate (R01067, EC 2.2.1.1). Catalysed by transketolase: LFML04_1632.
Step 9: D-Fructose 6-phosphate <=> alpha-D-Glucose 6-phosphate. alpha-D-Glucose 6-phosphate <=> D-Fructose 6-phosphate (R13199, EC 5.3.1.9). Catalysed by glucose-6-phosphate isomerase: pgi (LFML04_0994); transaldolase / glucose-6-phosphate isomerase: LFML04_1631.
Step 10: alpha-D-Glucose 6-phosphate <=> beta-D-Glucose 6-phosphate (R02739, EC 5.3.1.9). Catalysed by glucose-6-phosphate isomerase: pgi; transaldolase / glucose-6-phosphate isomerase: LFML04_1631.

Reaction sequence 2
Step 1: Glycine + Lipoylprotein <=> [Protein]-S8-aminomethyldihydrolipoyllysine + CO2 (R03425, EC 1.4.4.2). Catalysed by glycine cleavage system P protein (glycine dehydrogenase) subunit 1: LFML04_0213; glycine cleavage system P protein (glycine dehydrogenase) subunit 2: LFML04_0214.
Step 2: [Protein]-S8-aminomethyldihydrolipoyllysine + Tetrahydrofolate <=> Dihydrolipoylprotein + 5,10-Methylenetetrahydrofolate + Ammonia (R04125, EC 2.1.2.10). Catalysed by glycine cleavage system T protein (aminomethyltransferase): LFML04_0211.
Step 3: Dihydrolipoylprotein => Lipoylprotein. Dihydrolipoylprotein + NAD+ <=> Lipoylprotein + NADH + H+ (R03815, EC 1.8.1.4). Catalysed by dihydrolipoyl dehydrogenase: LFML04_0159, LFML04_1324.
Step 4: From the substrate of step 2: Glycine + Tetrahydrofolate => Ammonia + 5,10-Methylenetetrahydrofolate. Glycine + Tetrahydrofolate + NAD+ <=> 5,10-Methylenetetrahydrofolate + Ammonia + CO2 + NADH + H+ (R01221, EC 1.4.1.27). Catalysed by glycine cleavage system P protein (glycine dehydrogenase) subunit 1: LFML04_0213; glycine cleavage system P protein (glycine dehydrogenase) subunit 2: LFML04_0214; dihydrolipoyl dehydrogenase: LFML04_0159, LFML04_1324; glycine cleavage system T protein (aminomethyltransferase): LFML04_0211; glycine cleavage system H protein: LFML04_0212.

Reaction sequence 3
Step 1: L-Serine => O-Acetyl-L-serine. L-Serine + Acetyl-CoA <=> O-Acetyl-L-serine + CoA (R00586, EC 2.3.1.30). Catalysed by serine O-acetyltransferase: LFML04_1256.
Step 2: O-Acetyl-L-serine + Hydrogen sulfide => L-Cysteine. O-Acetyl-L-serine + Hydrogen sulfide <=> L-Cysteine + Acetate (R00897, EC 2.5.1.47). Catalysed by cysteine synthase: LFML04_0887.

Reaction sequence 4
Step 1: Phosphoenolpyruvate + CO2 => Oxaloacetate. Orthophosphate + Oxaloacetate <=> H2O + Phosphoenolpyruvate + CO2 (R00345, EC 4.1.1.31). Catalysed by phosphoenolpyruvate carboxylase: LFML04_2477.
Step 2: Oxaloacetate <=> (S)-Malate. (S)-Malate + NAD+ <=> Oxaloacetate + NADH + H+ (R00342, EC 1.1.1.37). Catalysed by malate dehydrogenase: mdh2 (LFML04_1134).

Reaction sequence 5 (genes listed for only part of it)
Step 1: CO2 + D-Ribulose 1,5-bisphosphate => 3-Phospho-D-glycerate. D-Ribulose 1,5-bisphosphate + CO2 + H2O <=> 2 3-Phospho-D-glycerate (R00024, EC 4.1.1.39). Catalysed by ribulose-bisphosphate carboxylase large chain: LFML04_2516.
Step 2: 3-Phospho-D-glycerate <=> 3-Phospho-D-glyceroyl phosphate. ATP + 3-Phospho-D-glycerate <=> ADP + 3-Phospho-D-glyceroyl phosphate (R01512, EC 2.7.2.3). Catalysed by phosphoglycerate kinase: pgk (LFML04_0071).
Step 3: 3-Phospho-D-glyceroyl phosphate <=> D-Glyceraldehyde 3-phosphate. D-Glyceraldehyde 3-phosphate + Orthophosphate + NAD+ <=> 3-Phospho-D-glyceroyl phosphate + NADH + H+ (R01061, EC 1.2.1.12). Catalysed by glyceraldehyde 3-phosphate dehydrogenase (phosphorylating): gap (LFML04_0069).
Step 4: D-Glyceraldehyde 3-phosphate <=> Glycerone phosphate (R01015, EC 5.3.1.1). Catalysed by triosephosphate isomerase (TIM): LFML04_0072.
Step 5: D-Glyceraldehyde 3-phosphate + Glycerone phosphate <=> D-Fructose 1,6-bisphosphate. D-Fructose 1,6-bisphosphate <=> Glycerone phosphate + D-Glyceraldehyde 3-phosphate (R01068, EC 4.1.2.13). Catalysed by fructose-bisphosphate aldolase, class II: LFML04_2390; fructose-bisphosphate aldolase / 6-deoxy-5-ketofructose 1-phosphate synthase: LFML04_1323.
Step 6: D-Fructose 1,6-bisphosphate => D-Fructose 6-phosphate. D-Fructose 1,6-bisphosphate + H2O <=> D-Fructose 6-phosphate + Orthophosphate (R00762, EC 3.1.3.11). Catalysed by fructose-1,6-bisphosphatase I: fbp (LFML04_2245).
Step 7: D-Fructose 6-phosphate + D-Glyceraldehyde 3-phosphate <=> D-Erythrose 4-phosphate + D-Xylulose 5-phosphate. Reaction R01067 (LFML04_1632), as in step 8 of reaction sequence 1.
Step 8: D-Erythrose 4-phosphate + Glycerone phosphate => Sedoheptulose 1,7-bisphosphate. Sedoheptulose 1,7-bisphosphate <=> Glycerone phosphate + D-Erythrose 4-phosphate (R01829, EC 4.1.2.13). Catalysed by fructose-bisphosphate aldolase, class II: LFML04_2390.
Step 9: From the product of step 7: D-Erythrose 4-phosphate + D-Fructose 6-phosphate <=> Sedoheptulose 7-phosphate + D-Glyceraldehyde 3-phosphate. Reaction R08575 (LFML04_1631), as in step 7 of reaction sequence 1.
Step 10: From the product of step 8: Sedoheptulose 1,7-bisphosphate => Sedoheptulose 7-phosphate. Reaction R01845. No gene is listed for this step.
Step 11: Sedoheptulose 7-phosphate + D-Glyceraldehyde 3-phosphate <=> D-Ribose 5-phosphate + D-Xylulose 5-phosphate. Reaction R01641 (LFML04_1632), as in step 6 of reaction sequence 1.
Step 12: D-Ribose 5-phosphate <=> D-Ribulose 5-phosphate. Reaction R01056 (LFML04_2335), as in step 5 of reaction sequence 1.
Step 13: From the product of step 11: D-Xylulose 5-phosphate <=> D-Ribulose 5-phosphate. Reaction R01529 (rpe), as in step 4 of reaction sequence 1.
Step 14: D-Ribulose 5-phosphate => D-Ribulose 1,5-bisphosphate. Reaction R01523. No gene is listed for this step.

Reaction sequence 6 (genes listed for only part of it)
Step 1: alpha-D-Glucose => alpha-D-Glucose 6-phosphate. ATP + alpha-D-Glucose <=> ADP + alpha-D-Glucose 6-phosphate (R01786, EC 2.7.1.2). Catalysed by glucokinase: glk (LFML04_1634).
Step 2: alpha-D-Glucose 6-phosphate <=> D-Fructose 6-phosphate. Reaction R13199 (pgi, LFML04_1631), as in step 9 of reaction sequence 1.
Step 3: D-Fructose 6-phosphate => D-Fructose 1,6-bisphosphate. Reaction R00756 or R05805. No gene is listed for this step.
Step 4: D-Fructose 1,6-bisphosphate <=> Glycerone phosphate + D-Glyceraldehyde 3-phosphate. Reaction R01068 (LFML04_2390, LFML04_1323), as in step 5 of reaction sequence 5.
Step 5: Glycerone phosphate <=> D-Glyceraldehyde 3-phosphate. Reaction R01015 (LFML04_0072), as in step 4 of reaction sequence 5.
Step 6: D-Glyceraldehyde 3-phosphate <=> 3-Phospho-D-glyceroyl phosphate. Reaction R01061 (gap), as in step 3 of reaction sequence 5.
Step 7: 3-Phospho-D-glyceroyl phosphate <=> 3-Phospho-D-glycerate. Reaction R01512 (pgk), as in step 2 of reaction sequence 5.
Step 8: 3-Phospho-D-glycerate <=> 2-Phospho-D-glycerate. 2-Phospho-D-glycerate <=> 3-Phospho-D-glycerate (R01518, EC 5.4.2.11, 5.4.2.12). Catalysed by 2,3-bisphosphoglycerate-dependent phosphoglycerate mutase: LFML04_2200; 2,3-bisphosphoglycerate-independent phosphoglycerate mutase: LFML04_1288.
Step 9: 2-Phospho-D-glycerate <=> Phosphoenolpyruvate. 2-Phospho-D-glycerate <=> Phosphoenolpyruvate + H2O (R00658, EC 4.2.1.11). Catalysed by enolase 1/2/3: eno (LFML04_2061).
Step 10: Phosphoenolpyruvate => Pyruvate. Reaction R00200. No gene is listed for this step.

Reaction sequence 7 (genes listed for only part of it)
Step 1: Glycine => L-Serine. 5,10-Methylenetetrahydrofolate + Glycine + H2O <=> Tetrahydrofolate + L-Serine (R00945, EC 2.1.2.1). Catalysed by glycine hydroxymethyltransferase: glyA (LFML04_2336).
Step 2: L-Serine => Hydroxypyruvate. Reaction R00588. No gene is listed for this step.
Step 3: Hydroxypyruvate => D-Glycerate. Reaction R01388. No gene is listed for this step.
Step 4: D-Glycerate => 2-Phospho-D-glycerate. D-Glycerate + ATP <=> 2-Phospho-D-glycerate + ADP (R08572, EC 2.7.1.165). Catalysed by glycerate 2-kinase: LFML04_1924.
Step 5: 2-Phospho-D-glycerate <=> Phosphoenolpyruvate. Reaction R00658 (eno), as in step 9 of reaction sequence 6.
Step 6: Phosphoenolpyruvate => Oxaloacetate. Reaction R00345 (LFML04_2477), as in step 1 of reaction sequence 4.
Step 7: Oxaloacetate <=> (S)-Malate. Reaction R00342 (mdh2), as in step 2 of reaction sequence 4.
Step 8: (S)-Malate => L-Malyl-CoA. Reaction R01256. No gene is listed for this step.
Step 9: L-Malyl-CoA <=> Glyoxylate. Reaction R00473. No gene is listed for this step.
Step 10: Glyoxylate => Glycine. Reaction R00588. No gene is listed for this step.

Reaction sequence 8 (genes listed for only part of it)
Step 1: Oxaloacetate + Acetyl-CoA <=> Citrate. Reaction R00351. No gene is listed for this step.
Step 2: Citrate => Isocitrate. Citrate <=> cis-Aconitate + H2O (R01325, EC 4.2.1.3). Catalysed by aconitate hydratase: LFML04_0820. Then: Isocitrate <=> cis-Aconitate + H2O (R01900, EC 4.2.1.3). Catalysed by aconitate hydratase: LFML04_0820. Alternatively: Citrate <=> Isocitrate (R01324, EC 4.2.1.3). Catalysed by aconitate hydratase: LFML04_0820.
Step 3: Isocitrate <=> 2-Oxoglutarate. Isocitrate + NAD+ <=> 2-Oxoglutarate + CO2 + NADH + H+ (R00709, EC 1.1.1.41). Catalysed by isocitrate dehydrogenase (NAD+): LFML04_1212.

Further reactions
* Acetyl-CoA => Malonyl-CoA. ATP + Acetyl-CoA + HCO3- <=> ADP + Orthophosphate + Malonyl-CoA (R00742, EC 6.4.1.2). Catalysed by acetyl-CoA carboxylase, biotin carboxylase subunit: LFML04_1523; acetyl-CoA carboxylase carboxyl transferase subunit alpha: accA (LFML04_1358); acetyl-CoA carboxylase carboxyl transferase subunit beta: accD (LFML04_1940); acetyl-CoA carboxylase biotin carboxyl carrier protein: accB (LFML04_1522).
* Fumarate <=> (S)-Malate. (S)-Malate <=> Fumarate + H2O (R01082, EC 4.2.1.2). Catalysed by fumarate hydratase, class II: fumC (LFML04_1484).
* Acetyl-CoA <=> Pyruvate. 2 Reduced ferredoxin + Acetyl-CoA + CO2 + 2 H+ <=> 2 Oxidized ferredoxin + Pyruvate + CoA (R01196, EC 1.2.7.1). Catalysed by pyruvate ferredoxin oxidoreductase alpha subunit: LFML04_2418, forA2 (LFML04_2424); pyruvate ferredoxin oxidoreductase beta subunit: LFML04_2417, forB2 (LFML04_2423); pyruvate ferredoxin oxidoreductase gamma subunit: forG1 (LFML04_2416), forG2 (LFML04_2422).
* Pyruvate => Phosphoenolpyruvate. ATP + Pyruvate + H2O <=> AMP + Phosphoenolpyruvate + Orthophosphate (R00199, EC 2.7.9.2). Catalysed by pyruvate, water dikinase: ppsA (LFML04_2110).
* Succinate <=> Succinyl-CoA. ATP + Succinate + CoA <=> ADP + Orthophosphate + Succinyl-CoA (R00405, EC 6.2.1.5). Catalysed by succinyl-CoA synthetase alpha subunit: sucD1 (LFML04_0819), LFML04_0826; succinyl-CoA synthetase beta subunit: sucC (LFML04_0825).
* D-Ribulose 1,5-bisphosphate => 2-Phosphoglycolate + 3-Phospho-D-glycerate. D-Ribulose 1,5-bisphosphate + Oxygen <=> 3-Phospho-D-glycerate + 2-Phosphoglycolate (R03140, EC 4.1.1.39). Catalysed by ribulose-bisphosphate carboxylase large chain: LFML04_2516.
* 5-Methyl-5,6,7,8-tetrahydromethanopterin + Coenzyme M => 2-(Methylthio)ethanesulfonate. 5-Methyl-5,6,7,8-tetrahydromethanopterin + Coenzyme M + 2 Sodium cation(side 1) <=> 5,6,7,8-Tetrahydromethanopterin + 2-(Methylthio)ethanesulfonate + 2 Sodium cation(side 2) (R04347, EC 7.2.1.4). Catalysed by tetrahydromethanopterin S-methyltransferase subunit A: LFML04_0654.
* Acetate <=> Acetyl phosphate. ATP + Acetate <=> ADP + Acetyl phosphate (R00315, EC 2.7.2.1). Catalysed by acetate kinase: ackA (LFML04_1310).
* Acetate => Acetyl-CoA. ATP + Acetate + CoA <=> AMP + Diphosphate + Acetyl-CoA (R00235, EC 6.2.1.1). Catalysed by acetyl-CoA synthetase: acsA_2 (LFML04_0102).
* Formate + Tetrahydrofolate => 10-Formyltetrahydrofolate. Tetrahydrofolate + Formate + ATP <=> ADP + Orthophosphate + 10-Formyltetrahydrofolate (R00943, EC 6.3.4.3). Catalysed by formate--tetrahydrofolate ligase: LFML04_2144.
* 10-Formyltetrahydrofolate => 5,10-Methenyltetrahydrofolate. 5,10-Methenyltetrahydrofolate + H2O <=> 10-Formyltetrahydrofolate + H+ (R01655, EC 3.5.4.9). Catalysed by methylenetetrahydrofolate dehydrogenase (NADP+) / methenyltetrahydrofolate cyclohydrolase: LFML04_1469.
* 5,10-Methenyltetrahydrofolate => 5,10-Methylenetetrahydrofolate. 5,10-Methylenetetrahydrofolate + NADP+ <=> 5,10-Methenyltetrahydrofolate + NADPH (R01220, EC 1.5.1.5). Catalysed by methylenetetrahydrofolate dehydrogenase (NADP+) / methenyltetrahydrofolate cyclohydrolase: LFML04_1469.
* 5,10-Methylenetetrahydrofolate => 5-Methyltetrahydrofolate. 5-Methyltetrahydrofolate + NAD+ <=> 5,10-Methylenetetrahydrofolate + NADH + H+ (R07168, EC 1.5.1.54). Catalysed by methylenetetrahydrofolate reductase (NADH): LFML04_1470.
* 3-Phospho-D-glycerate => 3-Phosphonooxypyruvate. 3-Phospho-D-glycerate + NAD+ <=> 3-Phosphonooxypyruvate + NADH + H+ (R01513, EC 1.1.1.95). Catalysed by D-3-phosphoglycerate dehydrogenase / 2-oxoglutarate reductase: serA (LFML04_1373).
* D-Ribose 5-phosphate <=> 5-Phospho-alpha-D-ribose 1-diphosphate. ATP + D-Ribose 5-phosphate <=> AMP + 5-Phospho-alpha-D-ribose 1-diphosphate (R01049, EC 2.7.6.1). Catalysed by ribose-phosphate pyrophosphokinase: LFML04_1618.
* Pyruvate => Acetyl-CoA. Pyruvate + CoA + NAD+ <=> Acetyl-CoA + CO2 + NADH + H+ (R00209, EC 1.2.1.104). Catalysed by dihydrolipoyl dehydrogenase: LFML04_0159, LFML04_1324.
* 2-Oxoglutarate => Succinyl-CoA. 2-Oxoglutarate + CoA + NAD+ <=> Succinyl-CoA + CO2 + NADH + H+ (R08549, EC 1.2.1.105). Catalysed by dihydrolipoyl dehydrogenase: LFML04_0159, LFML04_1324.
* alpha-D-Glucose 6-phosphate <=> beta-D-Fructose 6-phosphate (R02740, EC 5.3.1.9). Catalysed by glucose-6-phosphate isomerase: pgi; transaldolase / glucose-6-phosphate isomerase: LFML04_1631.
* Formate => CO2. Formate + NAD+ <=> H+ + CO2 + NADH (R00519, EC 1.17.1.9). Catalysed by formate dehydrogenase major subunit: sfrA (LFML04_0936).
* Links Coenzyme M + 5-Methyl-H4SPT and 2-(Methylthio)ethanesulfonate + Tetrahydrosarcinapterin. 5-Methyl-H4SPT + Coenzyme M + 2 Sodium cation(side 1) <=> Tetrahydrosarcinapterin + 2-(Methylthio)ethanesulfonate + 2 Sodium cation(side 2) (R12291, EC 7.2.1.4). Catalysed by tetrahydromethanopterin S-methyltransferase subunit A: LFML04_0654.

The pathway described above: Carbon metabolism - Leptospirillum ferriphilum ML-04
KEGG pathway lfi01200
Class: Pathway map

Modules complete in this genome
* Cysteine biosynthesis, serine => cysteine (M00021)
* Pentose phosphate pathway (Pentose phosphate cycle) (M00004)
* PRPP biosynthesis, ribose-5P => PRPP (M00005)
* Pentose phosphate pathway, oxidative phase, glucose-6P => ribulose-5P (M00006)
* Pentose phosphate pathway, non-oxidative phase, fructose-6P => ribose-5P (M00007)
* Glycine cleavage system (M00621)
* CAM (Crassulacean acid metabolism), dark (M00168)
